Lipopolysaccharide biosynthesis - Flavobacterium psychrophilum V3-5
KEGG pathway fpv00540
Organism: Flavobacterium psychrophilum V3-5 (Prokaryotes > Bacteria > Bacteroidota > Flavobacterium)
Derived from the reference map by orthology, which does not show that the pathway is active here.
Class: Metabolism > Glycan biosynthesis and metabolism

KDO2-lipid A biosynthesis, Raetz pathway, LpxL-LpxM type (module M00060, partly present)
Step 1: UDP-N-acetyl-alpha-D-glucosamine => UDP-3-O-(3-hydroxytetradecanoyl)-N-acetylglucosamine. (3R)-3-Hydroxytetradecanoyl-[acyl-carrier protein] + UDP-N-acetyl-alpha-D-glucosamine <=> Acyl-carrier protein + UDP-3-O-(3-hydroxytetradecanoyl)-N-acetylglucosamine (R04567, EC 2.3.1.129). Catalysed by UDP-N-acetylglucosamine acyltransferase: IA03_04585.
Step 2: UDP-3-O-(3-hydroxytetradecanoyl)-N-acetylglucosamine => UDP-3-O-(3-hydroxytetradecanoyl)-D-glucosamine. UDP-3-O-(3-hydroxytetradecanoyl)-N-acetylglucosamine + H2O <=> UDP-3-O-(3-hydroxytetradecanoyl)-D-glucosamine + Acetate (R04587, EC 3.5.1.108). Catalysed by UDP-3-O-[3-hydroxymyristoyl] N-acetylglucosamine deacetylase / 3-hydroxyacyl-[acyl-carrier-protein] dehydratase: IA03_04590.
Step 3: UDP-3-O-(3-hydroxytetradecanoyl)-D-glucosamine => UDP-2,3-bis(3-hydroxytetradecanoyl)glucosamine. UDP-3-O-(3-hydroxytetradecanoyl)-D-glucosamine + (3R)-3-Hydroxytetradecanoyl-[acyl-carrier protein] <=> UDP-2,3-bis(3-hydroxytetradecanoyl)glucosamine + Acyl-carrier protein (R04550, EC 2.3.1.191). Catalysed by UDP-3-O-[3-hydroxymyristoyl] glucosamine N-acyltransferase: IA03_04575, IA03_04595, IA03_07720.
Step 4: UDP-2,3-bis(3-hydroxytetradecanoyl)glucosamine => Lipid X. UDP-2,3-bis(3-hydroxytetradecanoyl)glucosamine + H2O <=> UMP + Lipid X (R04549, EC 3.6.1.54). Catalysed by UDP-2,3-diacylglucosamine hydrolase: IA03_11760.
Step 5: UDP-2,3-bis(3-hydroxytetradecanoyl)glucosamine + Lipid X => Lipid A disaccharide. UDP-2,3-bis(3-hydroxytetradecanoyl)glucosamine + Lipid X <=> UDP + Lipid A disaccharide (R04606, EC 2.4.1.182). Catalysed by lipid-A-disaccharide synthase: IA03_11545.
Step 6: Lipid A disaccharide => 2,3,2'3'-Tetrakis(3-hydroxytetradecanoyl)-D-glucosaminyl-1,6-beta-D-glucosamine 1,4'-bisphosphate. ATP + Lipid A disaccharide <=> ADP + 2,3,2'3'-Tetrakis(3-hydroxytetradecanoyl)-D-glucosaminyl-1,6-beta-D-glucosamine 1,4'-bisphosphate (R04657, EC 2.7.1.130). Catalysed by tetraacyldisaccharide 4'-kinase: IA03_07085.
Step 7: 2,3,2'3'-Tetrakis(3-hydroxytetradecanoyl)-D-glucosaminyl-1,6-beta-D-glucosamine 1,4'-bisphosphate => 3-Deoxy-D-manno-octulosonyl-lipid IV(A). 2,3,2'3'-Tetrakis(3-hydroxytetradecanoyl)-D-glucosaminyl-1,6-beta-D-glucosamine 1,4'-bisphosphate + CMP-3-deoxy-D-manno-octulosonate <=> 3-Deoxy-D-manno-octulosonyl-lipid IV(A) + CMP (R04658, EC 2.4.99.12). Catalysed by 3-deoxy-D-manno-octulosonic-acid transferase: IA03_01980.
Step 8: 3-Deoxy-D-manno-octulosonyl-lipid IV(A) => KDO2-lipid IVA. 3-Deoxy-D-manno-octulosonyl-lipid IV(A) + CMP-3-deoxy-D-manno-octulosonate <=> KDO2-lipid IVA + CMP (R05074, EC 2.4.99.13). Catalysed by 3-deoxy-D-manno-octulosonic-acid transferase: IA03_01980.
Step 9: KDO2-lipid IVA => Lauroyl-KDO2-lipid IV(A). Dodecanoyl-[acyl-carrier protein] + KDO2-lipid IVA <=> Lauroyl-KDO2-lipid IV(A) + Acyl-carrier protein (R05146, EC 2.3.1.241). Catalysed by Kdo2-lipid IVA lauroyltransferase/acyltransferase: IA03_04020.
Step 10: Lauroyl-KDO2-lipid IV(A) => KDO2-lipid A. Reaction R05075. No gene is listed for this step.

Further reactions
* Octadecanoyl-[acyl-carrier protein] + H. pylori KDO2-lipid IVA <=> Stearoyl-KDO2-lipid IVA + Acyl-carrier protein (R12193, EC 2.3.1.-). Catalysed by Kdo2-lipid IVA lauroyltransferase/acyltransferase: IA03_04020.
* 3-Deoxy-D-manno-octulosonyl-lipid IV(A) + CMP-3-deoxy-D-manno-octulosonate <=> Di[3-deoxy-D-manno-octulosonyl]-lipid IV(A) + CMP (R06285, EC 2.4.99.13). Catalysed by 3-deoxy-D-manno-octulosonic-acid transferase: IA03_01980.
